One subsystem of Path2Models BMID000000142430, a genome-scale metabolic model of Helicobacter pylori OK310: 1 reaction and 2 genes.
The model assigns no subsystems; reactions are grouped by the KEGG pathway of their KEGG reaction, so a group may be only a fragment of its pathway. Arrows are two-way because the pipeline did not curate directions.

reaction | equation | compartment | EC | gene rule | PMID
Urea amidohydrolase | 2 H(+) + urea + H2O <=> CO(2) + 2 NH4(+) | intracellular | 3.5.1.5 | HPOK310_0088 or HPOK310_0089 | -

Genes: HPOK310_0088, HPOK310_0089

Subsystem: Atrazine degradation